Path2Models BMID000000140269: Linoleic acid metabolism
Organism: Pongo abelii
4 reactions and 30 genes.
The model assigns no subsystems; reactions are grouped by the KEGG pathway of their KEGG reaction, so a group may be only a fragment of its pathway. Arrows are two-way because the pipeline did not curate directions.

- H2O + NADP(+) + 9,10-epoxy-12-cis-octadecenoate <=> H(+) + linoleate + dioxygen + NADPH in the intracellular. R07055 (EC 1.14.14.1), encoded by CYP1A2 or CYP2E1 or CYP3A5 or LOC100435763 or LOC100436782 or CYP3A43 or CYP2C18 or CYP2J2 or CYP2C8. KEGG R07055.
- H2O + NADP(+) + (+)-vernolate <=> H(+) + linoleate + dioxygen + NADPH in the intracellular. R07056 (EC 1.14.13.-, 1.14.14.1), encoded by CYP1A2 or CYP2E1 or CYP3A5 or LOC100435763 or LOC100436782 or CYP3A43 or CYP2C18 or CYP2J2 or CYP2C8. KEGG R07056.
- linoleate + dioxygen <=> 13(S)-HPODE(1-) in the intracellular. Linoleate:oxygen 13-oxidoreductase (EC 1.13.11.12, 1.13.11.31, 1.13.11.33), encoded by ALOX15. KEGG R03626.
- linoleate + 1-acylglycerophosphocholine <=> a 1,2-diacyl-sn-glycero-3-phosphocholine + H2O in the intracellular. Phosphatidylcholine 2-acylhydrolase (EC 3.1.1.4), encoded by PLA2G4A or PLAAT3 or PLA2G4C or PLA2G12B or PLA2G12A or PLA2G6 or PLA2G1B or PLA2G4B or PLA2G4F or PLA2G4E or PLA2G2F or PLA2G4D or 100456441 or PLA2G2D or PLA2G2C or PLA2G2E or PLA2G3 or PLA2G5 or PLB1 or PLA2G2A. KEGG R07064.